One subsystem of EMBL GEMs Merdibacter massiliensis Marseille P3254, a genome-scale metabolic model of Merdibacter massiliensis Marseille P3254: 69 reactions and 28 genes.
The model file names no subsystems; reactions are grouped by the subsystem or pathway that their identifiers have in BiGG, VMH, KEGG or MetaCyc, so a group may be only a fragment of its pathway.

- AMP + ATP ⇌ 2 ADP in the cytosol. Adenylate kinase (EC 2.7.4.3), encoded by WP_075876271.1.
- AMP + GTP ⇌ ADP + GDP in the cytosol. Adentylate kinase (GTP) (EC 2.7.4.4), encoded by WP_075876271.1.
- Adenosine + ATP → ADP + AMP + H+ in the cytosol. Adenosine kinase (EC 2.7.1.74), encoded by WP_075876271.1.
- ATP + H+ + H2O → ITP + Ammonium in the cytosol. ATP amine hydrolysis (spontaneous) (EC 3.5.4.18), spontaneous (no gene).
- AMP + ITP ⇌ ADP + IDP in the cytosol. Adentylate kinase (ITP), encoded by WP_075876271.1.
- H2O + ITP → H+ + IDP + Phosphate in the cytosol. Nucleoside-triphosphatase (ITP) (EC 3.6.1.5), encoded by WP_075877166.1.
- H2O + ITP → H+ + IMP + Diphosphate in the cytosol. Nucleoside triphosphate pyrophosphorylase (itp) (EC 3.6.1.8), encoded by WP_075877216.1.
- ATP + CMP ⇌ ADP + CDP in the cytosol. Cytidylate kinase (CMP) (EC 2.7.4.25), encoded by WP_075876235.1 or WP_075876683.1.
- CDP + Reduced thioredoxin → DCDP + H2O + Oxidized thioredoxin in the cytosol. Ribonucleoside-diphosphate reductase (CDP) (EC 1.17.4.1), encoded by WP_075878226.1 or (WP_075876732.1 and WP_083662722.1).
- ATP + DCMP ⇌ ADP + DCDP in the cytosol. Cytidylate kinase (dCMP) (EC 2.7.4.25), encoded by WP_075876235.1 or WP_075876683.1.
- ATP + DCDP ⇌ ADP + DCTP in the cytosol. Nucleoside-diphosphate kinase (ATP:dCDP) (EC 2.7.4.6), no gene assigned.
- DCTP + H2O → DCMP + H+ + Diphosphate in the cytosol. Nucleoside triphosphate pyrophosphorylase (dctp) (EC 3.6.1.65), encoded by WP_075877425.1.
- DCMP + H2O → Deoxycytidine + Phosphate in the cytosol. 5'-nucleotidase (dCMP) (EC 3.1.3.89), no gene assigned.
- Deoxycytidine + H+ + H2O → Deoxyuridine + Ammonium in the cytosol. Deoxycytidine deaminase (EC 3.5.4.5), encoded by WP_075877401.1.
- ATP + Deoxyuridine → ADP + DUMP + H+ in the cytosol. Deoxyuridine kinase (ATP:Deoxyuridine) (EC 2.7.1.21), encoded by WP_075877344.1.
- DUMP + H2O → Deoxyuridine + Phosphate in the cytosol. 5'-nucleotidase (dUMP) (EC 3.1.3.89), encoded by WP_083662592.1.
- Deoxyuridine + Phosphate ⇌ 2-Deoxy-D-ribose 1-phosphate + Uracil in the cytosol. Deoxyuridine phosphorylase (EC 2.4.2.4), encoded by WP_075876739.1 or WP_075877440.1 or WP_075877442.1.
- Deoxyadenosine + Phosphate ⇌ 2-Deoxy-D-ribose 1-phosphate + Adenine in the cytosol. Purine-nucleoside phosphorylase (Deoxyadenosine) (EC 2.4.2.1), encoded by WP_075877440.1 or WP_075877442.1.
- Deoxyguanosine + Phosphate ⇌ 2-Deoxy-D-ribose 1-phosphate + Guanine in the cytosol. Purine-nucleoside phosphorylase (Deoxyguanosine) (EC 2.4.2.4), encoded by WP_075877442.1.
- Deoxyinosine + Phosphate ⇌ 2-Deoxy-D-ribose 1-phosphate + Hypoxanthine in the cytosol. Purine-nucleoside phosphorylase (Deoxyinosine) (EC 2.4.2.4), encoded by WP_075877442.1.
- Phosphate + Thymidine ⇌ 2-Deoxy-D-ribose 1-phosphate + Thymine in the cytosol. Thymidine phosphorylase (EC 2.4.2.4), encoded by WP_075876739.1.
- Hypoxanthine + 5-Phospho-alpha-D-ribose 1-diphosphate → IMP + Diphosphate in the cytosol. Hypoxanthine phosphoribosyltransferase (Hypoxanthine) (EC 2.4.2.8), encoded by WP_075877003.1.
- Inosine + Phosphate ⇌ Hypoxanthine + Alpha-D-Ribose 1-phosphate in the cytosol. Purine-nucleoside phosphorylase (Inosine) (EC 2.4.2.15), encoded by WP_075877442.1.
- Adenosine + Phosphate ⇌ Adenine + Alpha-D-Ribose 1-phosphate in the cytosol. Purine-nucleoside phosphorylase (Adenosine) (EC 2.4.2.1), encoded by WP_075877440.1 or WP_075877442.1.
- Adenine + 5-Phospho-alpha-D-ribose 1-diphosphate → AMP + Diphosphate in the cytosol. Adenine phosphoribosyltransferase (EC 2.4.2.8), encoded by WP_075876213.1.
- Guanosine + Phosphate ⇌ Guanine + Alpha-D-Ribose 1-phosphate in the cytosol. Purine-nucleoside phosphorylase (Guanosine) (EC 2.4.2.15), encoded by WP_075877442.1.
- Guanine + 5-Phospho-alpha-D-ribose 1-diphosphate → GMP + Diphosphate in the cytosol. Guanine phosphoribosyltransferase (EC 2.4.2.8), encoded by WP_075876213.1 or WP_075877003.1.
- ATP + GMP ⇌ ADP + GDP in the cytosol. Guanylate kinase (GMP:ATP) (EC 2.7.4.8), encoded by WP_075876600.1 or WP_075877681.1.
- Phosphate + Xanthosine ⇌ Alpha-D-Ribose 1-phosphate + Xanthine in the cytosol. Purine-nucleoside phosphorylase (Xanthosine) (EC 2.4.2.1), encoded by WP_075877442.1.
- Phosphate + Uridine ⇌ Alpha-D-Ribose 1-phosphate + Uracil in the cytosol. Pyrimidine-nucleoside phosphorylase (uracil) (EC 2.4.2.3), encoded by WP_075876739.1.
- 5-Phospho-alpha-D-ribose 1-diphosphate + Uracil → Diphosphate + UMP in the cytosol. Uracil phosphoribosyltransferase (EC 2.4.2.9), encoded by WP_075876813.1 or WP_075878231.1.
- H2O + UMP → Phosphate + Uridine in the cytosol. 5'-nucleotidase (UMP) (EC 3.1.3.5), encoded by WP_083662592.1.
- ATP + Uridine → ADP + H+ + UMP in the cytosol. Uridine kinase  ATPUridine (EC 2.7.1.48), encoded by WP_075878233.1.
- ATP + UMP ⇌ ADP + UDP in the cytosol. UMP kinase (EC 2.7.4.4), encoded by WP_075876235.1 or WP_075876683.1.
- GTP + Uridine → GDP + H+ + UMP in the cytosol. Uridine kinase (GTP:Uridine) (EC 2.7.1.48), encoded by WP_075878233.1.
- 5-Phospho-alpha-D-ribose 1-diphosphate + Xanthine → Diphosphate + Xanthosine 5'-phosphate in the cytosol. Xanthine phosphoribosyltransferase (EC 2.4.2.8), encoded by WP_075877914.1.
- ATP + DUMP ⇌ ADP + DUDP in the cytosol. Uridylate kinase (dUMP) (EC 2.7.4.9), encoded by WP_075876235.1 or WP_075876683.1 or WP_075877438.1.
- ATP + DUDP ⇌ ADP + DUTP in the cytosol. Nucleoside-diphosphate kinase (ATP:dUDP) (EC 2.7.4.6), no gene assigned.
- DUTP + H2O → DUMP + H+ + Diphosphate in the cytosol. DUTP diphosphatase (EC 3.6.1.23), encoded by WP_075877722.1.
- ATP + DAMP ⇌ ADP + DADP in the cytosol. Deoxyadenylate kinase (EC 2.7.4.3), encoded by WP_075876271.1.
- ATP + DGMP ⇌ ADP + DGDP in the cytosol. Deoxyguanylate kinase (dGMP:ATP) (EC 2.7.4.8), encoded by WP_075877681.1.
- GTP + H+ + H2O → Ammonium + XTP in the cytosol. GTP amine hydrolysis (spontaneous), spontaneous (no gene).
- H2O + XTP → H+ + Diphosphate + Xanthosine 5'-phosphate in the cytosol. Nucleoside triphosphate pyrophosphorylase (xtp) (EC 3.6.1.66), encoded by WP_075877216.1.
- ATP + Inosine → ADP + H+ + IMP in the cytosol. Insosine kinase (EC 2.7.1.73), no gene assigned.
- ATP + UDP ⇌ ADP + UTP in the cytosol. Nucleoside-diphosphate kinase (ATP:UDP) (EC 2.7.4.6), no gene assigned.
- Reduced thioredoxin + UTP → DUTP + H2O + Oxidized thioredoxin in the cytosol. Ribonucleoside triphosphate reductase  UTP (EC 1.17.4.2), encoded by WP_075877546.1 or WP_075878226.1.
- ATP + H+ + Nicotinate D-ribonucleotide ⇌ Deamino-NAD+ + Diphosphate in the cytosol. Nicotinate-nucleotide adenylyltransferase (EC 2.7.7.18), encoded by WP_075878138.1.
- CMP + H2O → Cytidine + Phosphate in the cytosol. 5'-nucleotidase (CMP) (EC 3.1.3.91), no gene assigned.
- Cytidine + H+ + H2O → Ammonium + Uridine in the cytosol. Cytidine deaminase (EC 3.5.4.5), encoded by WP_075877401.1.
- Cytidine + GTP → CMP + GDP + H+ in the cytosol. Cytidine kinase (GTP) (EC 2.7.1.48), encoded by WP_075878233.1.
- DGMP + H2O → Deoxyguanosine + Phosphate in the cytosol. 5'-nucleotidase (dGMP) (EC 3.1.3.89), no gene assigned.
- GTP + H2O → GDP + H+ + Phosphate in the cytosol. Nucleoside-triphosphatase (GTP) (EC 3.6.5.6), encoded by WP_075877166.1.
- CTP + H2O → CDP + H+ + Phosphate in the cytosol. Nucleoside-triphosphatase (CTP) (EC 3.6.1.5), encoded by WP_075877166.1.
- CTP + H2O → CMP + H+ + Diphosphate in the cytosol. Nucleoside triphosphate pyrophosphorylase (ctp) (EC 3.6.1.8), encoded by WP_075877425.1.
- GTP + H2O → Guanosine + Inorganic triphosphate in the cytosol. Nucleoside triphosphate tripolyhydrolase, encoded by WP_083662814.1.
- ADP + Reduced thioredoxin → DADP + H2O + Oxidized thioredoxin in the cytosol. Ribonucleoside-diphosphate reductase (ADP) (EC 1.17.4.1), encoded by WP_075878226.1 or (WP_075876732.1 and WP_083662722.1).
- GDP + Reduced thioredoxin → DGDP + H2O + Oxidized thioredoxin in the cytosol. Ribonucleoside-diphosphate reductase (GDP) (EC 1.17.4.1), encoded by WP_075878226.1 or (WP_075876732.1 and WP_083662722.1).
- Reduced thioredoxin + UDP → DUDP + H2O + Oxidized thioredoxin in the cytosol. Ribonucleoside-diphosphate reductase (UDP) (EC 1.17.4.1), encoded by WP_075878226.1 or (WP_075876732.1 and WP_083662722.1).
- ATP + Reduced thioredoxin → DATP + H2O + Oxidized thioredoxin in the cytosol. Ribonucleoside triphosphate reductase  ATP (EC 1.17.4.2), encoded by WP_075877546.1 or WP_075878226.1.
- DATP + H+ + H2O → DITP + Ammonium in the cytosol. DATP amine hydrolysis (spontaneous), spontaneous (no gene).
- DITP + H2O → DIMP + H+ + Diphosphate in the cytosol. Nucleoside triphosphate pyrophosphorylase (ditp) (EC 3.6.1.66), encoded by WP_075877216.1.
- DIMP + H2O → Deoxyinosine + Phosphate in the cytosol. 5'-nucleotidase (dIMP), no gene assigned.
- GTP + Reduced thioredoxin → DGTP + H2O + Oxidized thioredoxin in the cytosol. Ribonucleoside triphosphate reductase  GTP (EC 1.17.4.2), encoded by WP_075877546.1 or WP_075878226.1.
- DGTP + H2O → Deoxyguanosine + Inorganic triphosphate in the cytosol. Nucleoside triphosphate tripolyhydrolase (EC 3.1.5.1), encoded by WP_083662814.1.
- CTP + Reduced thioredoxin → DCTP + H2O + Oxidized thioredoxin in the cytosol. Ribonucleoside triphosphate reductase  CTP (EC 1.17.4.2), encoded by WP_075877546.1 or WP_075878226.1.
- ATP + DTMP ⇌ ADP + DTDP in the cytosol. DTMP kinase (EC 2.7.4.9), encoded by WP_075877438.1.
- ATP + DTDP ⇌ ADP + DTTP in the cytosol. Nucleoside-diphosphate kinase (ATP:dTDP) (EC 2.7.4.6), no gene assigned.
- DTMP + H2O → Phosphate + Thymidine in the cytosol. 5'-nucleotidase (dTMP) (EC 3.1.3.89), encoded by WP_083662592.1.
- ATP + Thymidine → ADP + DTMP + H+ in the cytosol. Thymidine kinase (ATP:thymidine) (EC 2.7.1.21), encoded by WP_075877344.1.

Subsystem: Nucleotide Salvage Pathway